# Cardiolipin Biosynthesis CL(18:1(9Z)/18:1(11Z)/18:2(9Z,12Z)/20:3(8Z,11Z,14Z)) (SMP0084827, PW085845)

Organism: Caenorhabditis elegans
Category: Metabolic

## Description
Cardiolipin (CL) is an important component of the inner mitochondrial membrane where it constitutes about 20% of the total lipid composition. It is essential for the optimal function of numerous enzymes that are involved in mitochondrial energy metabolism (Wikipedia). Cardiolipin biosynthesis occurs mainly in the mitochondria, but there also exists an alternative synthesis route for CDP-diacylglycerol that takes place in the endoplasmic reticulum. This second route may supplement this pathway. All membrane-localized enzymes are coloured dark green in the image. First, dihydroxyacetone phosphate (or glycerone phosphate) from glycolysis is used by the cytosolic enzyme glycerol-3-phosphate dehydrogenase [NAD(+)] to synthesize sn-glycerol 3-phosphate. Second, the mitochondrial outer membrane enzyme glycerol-3-phosphate acyltransferase esterifies an acyl-group to the sn-1 position of sn-glycerol 3-phosphate to form 1-acyl-sn-glycerol 3-phosphate (lysophosphatidic acid or LPA). Third, the enzyme 1-acyl-sn-glycerol-3-phosphate acyltransferase converts LPA into phosphatidic acid (PA or 1,2-diacyl-sn-glycerol 3-phosphate) by esterifying an acyl-group to the sn-2 position of the glycerol backbone. PA is then transferred to the inner mitochondrial membrane to continue cardiolipin synthesis. Fourth, magnesium-dependent phosphatidate cytidylyltransferase catalyzes the conversion of PA into CDP-diacylglycerol. Fifth, CDP-diacylglycerol--glycerol-3-phosphate 3-phosphatidyltransferase synthesizes phosphatidylglycerophosphate (PGP). Sixth, phosphatidylglycerophosphatase and protein-tyrosine phosphatase dephosphorylates PGP to form phosphatidylglycerol (PG). Last, cardiolipin synthase catalyzes the synthesis of cardiolipin by transferring a phosphatidyl group from a second CDP-diacylglycerol to PG.

## Proteins
Probable glycerol-3-phosphate dehydrogenase 2 (gpdh-2, P34517); Probable cardiolipin synthase (CMP-forming) (crls-1, O01916); Uncharacterized protein (F13D11.3, Q19388); CDP-diacylglycerol--glycerol-3-phosphate 3-phosphatidyltransferase (pgs-1, Q9BL79); Phosphatidate cytidylyltransferase (cdgs-1, P53439); Putative 1-acyl-sn-glycerol-3-phosphate acyltransferase acl-1 (acl-1, Q93841); Probable glycerol-3-phosphate acyltransferase, mitochondrial (acl-6, Q22949)

## Metabolites
CDP-DG(18:1(9Z)/18:1(11Z)); CDP-DG(18:2(9Z,12Z)/20:3(8Z,11Z,14Z)); CL(18:1(9Z)/18:1(11Z)/18:2(9Z,12Z)/20:3(8Z,11Z,14Z)); Coenzyme A; Cytidine monophosphate; Cytidine triphosphate; Dihydroxyacetone phosphate; Glycerol 3-phosphate; Hydrogen Ion; LPA(18:1(9Z)/0:0); NAD; NADH; Oleoyl-CoA; PA(18:1(9Z)/18:1(11Z)); PG(18:1(9Z)/18:1(11Z)); PGP(18:1(9Z)/18:1(11Z)); Phosphate; Pyrophosphate; Water; cis-Vaccenoyl-CoA

## Steps
1. NADH + Dihydroxyacetone phosphate + Hydrogen Ion => NAD + Glycerol 3-phosphate; catalyst: Glycerol-3-phosphate dehydrogenase [NAD(+)], cytoplasmic (gpdh-2)
2. Oleoyl-CoA + Glycerol 3-phosphate => Coenzyme A + LPA(18:1(9Z)/0:0); catalyst: Probable glycerol-3-phosphate acyltransferase, mitochondrial (acl-6)
3. LPA(18:1(9Z)/0:0) + cis-Vaccenoyl-CoA => Coenzyme A + PA(18:1(9Z)/18:1(11Z)); catalyst: Putative 1-acyl-sn-glycerol-3-phosphate acyltransferase acl-1 (acl-1)
4. Transport: PA(18:1(9Z)/18:1(11Z)) [Mitochondrial Outer Membrane] => PA(18:1(9Z)/18:1(11Z)) [Mitochondrial Inner Membrane]
5. Cytidine triphosphate + PA(18:1(9Z)/18:1(11Z)) => CDP-DG(18:1(9Z)/18:1(11Z)) + Pyrophosphate; catalyst: Phosphatidate cytidylyltransferase (cdgs-1); EC 2.7.7.41
6. CDP-DG(18:1(9Z)/18:1(11Z)) + Glycerol 3-phosphate => Cytidine monophosphate + PGP(18:1(9Z)/18:1(11Z)); catalyst: CDP-diacylglycerol--glycerol-3-phosphate 3-phosphatidyltransferase (pgs-1); EC 2.7.8.5
7. Water + PGP(18:1(9Z)/18:1(11Z)) => PG(18:1(9Z)/18:1(11Z)) + Phosphate; catalyst: Uncharacterized protein (F13D11.3)
8. PG(18:1(9Z)/18:1(11Z)) + CDP-DG(18:2(9Z,12Z)/20:3(8Z,11Z,14Z)) => Cytidine monophosphate + CL(18:1(9Z)/18:1(11Z)/18:2(9Z,12Z)/20:3(8Z,11Z,14Z)); catalyst: Probable cardiolipin synthase (CMP-forming) (crls-1)

## Linked pathways
Glycolysis via Dihydroxyacetone phosphate